Valine, leucine, and isoleucine metabolism in an organism or community that the file does not name
Subsystem of ModelinRefCondition_e4p (SystemsBioinformatics/cbmpy), a genome-scale metabolic model of an organism or community that the file does not name. It holds 14 reactions.
The model file names no subsystems; reactions are grouped by the subsystem or pathway that their identifiers have in BiGG, VMH, KEGG or MetaCyc, so a group may be only a fragment of its pathway.

1. 3-isopropylmalate dehydrogenase reversible (IPMD), EC 1.1.1.85
   Nicotinamide adenine dinucleotide + 3-Carboxy-2-hydroxy-4-methylpentanoate → H+ + Nicotinamide adenine dinucleotide - reduced + 3-Carboxy-4-methyl-2-oxopentanoate  (cytosol)

2. 2-Oxo-4-methyl-3-carboxypentanoate decarboxylation (OMCDC), EC 1.1.1.85
   H+ + 3-Carboxy-4-methyl-2-oxopentanoate → CO2 + 4-Methyl-2-oxopentanoate  (cytosol)

3. leucine transaminase (irreversible) (LEUTAi), EC 2.6.1.42, 2.6.1.6, 2.6.1.67
   L-Glutamate + 4-Methyl-2-oxopentanoate → 2-Oxoglutarate + L-Leucine  (cytosol)

4. valine transaminase (VALTA), EC 2.6.1.42, 2.6.1.6
   2-Oxoglutarate + L-Valine ⇌ L-Glutamate + 3-Methyl-2-oxobutanoate  (cytosol)

5. 2-isopropylmalate synthase (IPPS), EC 2.3.3.13
   H2O + Acetyl-CoA + 3-Methyl-2-oxobutanoate → H+ + Coenzyme A + 3-Carboxy-3-hydroxy-4-methylpentanoate  (cytosol)

6. 2-isopropylmalate hydratase (IPPMIb), EC 4.2.1.33
   H2O + 2-Isopropylmaleate ⇌ 3-Carboxy-3-hydroxy-4-methylpentanoate  (cytosol)

7. leucine transaminase (LEUTA), EC 2.6.1.42, 2.6.1.6, 2.6.1.67
   2-Oxoglutarate + L-Leucine ⇌ L-Glutamate + 4-Methyl-2-oxopentanoate  (cytosol)

8. isoleucine transaminase (ILETA), EC 2.6.1.42
   2-Oxoglutarate + L-Isoleucine ⇌ L-Glutamate + (S)-3-Methyl-2-oxopentanoate  (cytosol)

9. Dihydroxy-acid dehydratase (2,3-dihydroxy-3-methylpentanoate) (DHAD2), EC 4.2.1.9
   (R)-2,3-Dihydroxy-3-methylpentanoate → H2O + (S)-3-Methyl-2-oxopentanoate  (cytosol)

10. acetolactate synthase (ACLS), EC 2.2.1.6
   H+ + 2 Pyruvate → CO2 + (S)-2-Acetolactate  (cytosol)

11. L-threonine deaminase (THRD_L), EC 4.3.1.19
   L-Threonine → Ammonium + 2-Oxobutanoate  (cytosol)

12. 2-aceto-2-hydroxybutanoate synthase (ACHBS), EC 2.2.1.6
   H+ + Pyruvate + 2-Oxobutanoate → CO2 + (S)-2-Aceto-2-hydroxybutanoate  (cytosol)

13. 3-isopropylmalate dehydratase (IPPMIa), EC 4.2.1.33
   3-Carboxy-2-hydroxy-4-methylpentanoate ⇌ H2O + 2-Isopropylmaleate  (cytosol)

14. dihydroxy-acid dehydratase (2,3-dihydroxy-3-methylbutanoate) (DHAD1), EC 4.2.1.9
   (R)-2,3-Dihydroxy-3-methylbutanoate → H2O + 3-Methyl-2-oxobutanoate  (cytosol)